AGORA2 Escherichia coli P0305260 1: Heme synthesis
Organism: Escherichia coli P0305260 1
9 reactions and 8 genes.

- Fe2+ + Protoporphyrin => 2 H+ + Protoheme in the cytosol. Ferrochelatase, Cytosol, encoded by ECP03052601_RS01865. MetaNetX MNXR70157.
- Farnesyl diphosphate + H2O + Protoheme => Heme O + Diphosphate in the cytosol. Heme O synthase (EC 2.5.1.-), encoded by ECP03052601_RS01625. MetaNetX MNXR83103.
- L-Glutamate 1-semialdehyde <=> 5-Amino-4-oxopentanoate in the cytosol. glutamate-1-semialdehyde aminotransferase (EC 5.4.3.8), encoded by ECP03052601_RS23920. MetaNetX MNXR2422.
- 2 5-Amino-4-oxopentanoate => 2 H2O + H+ + Porphobilinogen in the cytosol. Porphobilinogen Synthase (EC 4.2.1.24), encoded by ECP03052601_RS01320. Rhea 24067; KEGG R00036; MetaNetX MNXR103095.
- H2O + 4 Porphobilinogen => Hydroxymethylbilane + 4 Ammonium in the cytosol. Hydroxymethylbilane Synthase (EC 2.5.1.61, 4.3.1.8), encoded by ECP03052601_RS20080. Rhea 13188; KEGG R00084; MetaNetX MNXR100658.
- Hydroxymethylbilane => H2O + Uroporphyrinogen III in the cytosol. Uroporphyrinogen-Iii Synthase (EC 4.2.1.75), encoded by ECP03052601_RS20075. KEGG R03165; MetaNetX MNXR105139.
- 4 H+ + Uroporphyrinogen III => 4 CO2 + Coproporphyrinogen III in the cytosol. Uroporphyrinogen Decarboxylase (Uroporphyrinogen Iii) (EC 4.1.1.37), encoded by ECP03052601_RS21095. KEGG R03197; MetaNetX MNXR105140.
- Coproporphyrinogen III + 2 H+ + O2 => 2 CO2 + 2 H2O + Protoporphyrinogen IX in the cytosol. Coproporphyrinogen Oxidase (O2 Required) (EC 1.3.3.3), encoded by ECP03052601_RS12820. Rhea 18260; KEGG R03220; MetaNetX MNXR96880.
- UroporphyrinogenI + 4 H+ => 4 CO2 + Coproporphyrinogen I in the cytosol. uroporphyrinogen decarboxylase (uroporphyrinogen I) (EC 4.1.1.37), encoded by ECP03052601_RS21095. MetaNetX MNXR5289.

Genes: ECP03052601_RS12820, ECP03052601_RS01865, ECP03052601_RS23920, ECP03052601_RS01625, ECP03052601_RS20080, ECP03052601_RS01320, ECP03052601_RS20075, ECP03052601_RS21095